47678.1147 (emmamglass/PATHGENN): Nitrogen metabolism
Organism: Bacteroides caccae
6 reactions and 15 genes.
The model file names no subsystems; reactions are grouped by the subsystem or pathway that their identifiers have in BiGG, VMH, KEGG or MetaCyc, so a group may be only a fragment of its pathway.
Gene identifiers with a prefix, such as mew:MSWAN_2151, appear to be sequence matches in KEGG and can belong to other species.

1. Hydroxylamine Reductase (Nadh), EC 1.7.1.10, 1.7.99.1
   Hydroxylamine + NADH + 2 H+ → H2O + NAD + NH3  (cytosol)
   Genes: mew:MSWAN_2151 or bcac:CGC64_12495

2. ammonia:ferricytochrome-c oxidoreductase, EC 1.7.2.2
   2 H2O + NH3 + 6 Cytochrome c3+ ⇌ Nitrite + 7 H+ + 6 Cytochrome c2+  (cytosol)
   Genes: bcac:CGC64_15415 or dak:DaAHT2_0048 or bcac:CGC64_15420

3. ammonium-hydroxide:NADP+ oxidoreductase, EC 1.7.1.4
   3 NADH + 4 H+ + Nitrite → NH4OH + H2O + 3 NAD  (cytosol)
   Genes: chy:CHY_2596

4. ethylnitronate:oxygen 2-oxidoreductase (nitrite-forming), EC 1.13.12.16
   Ethylnitronate + O2 + H+ + FMNH2 ⇌ Acetaldehyde + H2O + FMN + Nitrite  (cytosol)
   Genes: bao:BAMF_2926

5. reduced ferredoxin:dinitrogen oxidoreductase (ATP-hydrolysing), EC 1.18.6.1
   N2 + 16 H2O + 16 ATP + 8 Reducedferredoxin ⇌ 16 ADP + 16 Phosphate + 2 NH3 + 6 H+ + 8 Oxidizedferredoxin + H2  (cytosol)
   Genes: psab:PSAB_21055 or geo:Geob_2455 or mvn:Mevan_1152 or chd:Calhy_2145

6. ATP:carbamate phosphotransferase, EC 2.7.2.2
   Carbamate + ATP ⇌ ADP + Carbamoylphosphate  (cytosol)
   Genes: bcac:CGC64_14280 or haxi:HAALTHF_04080n or bcac:CGC64_14275 or bcac:CGC64_06070

Genes: mew:MSWAN_2151, bcac:CGC64_12495, bcac:CGC64_15415, dak:DaAHT2_0048, bcac:CGC64_15420, psab:PSAB_21055, geo:Geob_2455, mvn:Mevan_1152, chd:Calhy_2145, chy:CHY_2596, bcac:CGC64_14280, haxi:HAALTHF_04080n, bcac:CGC64_14275, bcac:CGC64_06070, bao:BAMF_2926